Fructose and mannose metabolism in Clostridium saccharoperbutylacetonicum N1-4(HMT)
Subsystem of AGORA 1.03 Clostridium saccharoperbutylacetonicum N1-4(HMT), a genome-scale metabolic model of Clostridium saccharoperbutylacetonicum N1-4(HMT). It holds 13 reactions and 23 genes.

1. D-Fructose 1-Phosphate D-Glyceraldehyde-3-Phosphate-Lyase, EC 4.1.2.13
   D-Fructose 1-phosphate <-> Dihydroxyacetone phosphate + D-Glyceraldehyde  (cytosol)
   Genes: g.32397.CDS.4337 or g.32397.CDS.4032 or g.32397.CDS.3253

2. Rhamnulose-1-phosphate aldolase, EC 4.1.2.19
   L-Rhamnulose 1-phosphate <-> Dihydroxyacetone phosphate + (S)-lactaldehyde  (cytosol)
   Genes: g.32397.CDS.3803

3. Triokinase, EC 2.7.1.28
   ATP + D-Glyceraldehyde -> ADP + Glyceraldehyde 3-phosphate + H+  (cytosol)
   Genes: g.32397.CDS.121

4. Fucokinase, EC 2.7.1.52
   ATP + L-fucose -> ADP + L-Fucose 1-phosphate + H+  (cytosol)
   Genes: g.32397.CDS.3517

5. Hexokinase (D-Mannose:ATP), EC 2.7.1.1, 2.7.1.7
   ATP + D-Mannose -> ADP + H+ + D-Mannose 6-phosphate  (cytosol)

6. Mannose-6-Phosphate Isomerase, EC 5.3.1.8
   D-Mannose 6-phosphate <-> D-Fructose 6-phosphate  (cytosol)
   Genes: g.32397.CDS.1199 or g.32397.CDS.4415 or g.32397.CDS.5758 or g.32397.CDS.5446

7. mannitol-1-phosphate 5-dehydrogenase, EC 1.1.1.17
   D-Mannitol 1-phosphate + NAD+ <-> D-Fructose 6-phosphate + H+ + NADH  (cytosol)
   Genes: g.32397.CDS.2047 or g.32397.CDS.2047

8. Mannose-1-Phosphate Guanylyltransferase (GDP), EC 2.7.7.22
   GDP + H+ + D-Mannose 1-phosphate -> GDP-alpha-D-mannose(2-) + phosphate  (cytosol)
   Genes: (g.32397.CDS.291 or g.32397.CDS.335 or g.32397.CDS.683) or (g.32397.CDS.335 or g.32397.CDS.683 or g.32397.CDS.291)

9. L-rhamnose isomerase, EC 5.3.1.14
   L-Rhamnose <-> L-Rhamnulose  (cytosol)
   Genes: g.32397.CDS.3702 or g.32397.CDS.3702

10. rhamnulokinase, EC 2.7.1.5
   ATP + L-Rhamnulose -> ADP + H+ + L-Rhamnulose 1-phosphate  (cytosol)
   Genes: g.32397.CDS.2997

11. D-Sorbitol Dehydrogenase (D-Fructose Producing), EC 1.1.1.14, 1.1.1.15
   NAD+ + D-glucitol -> D-Fructose + H+ + NADH  (cytosol)
   Genes: g.32397.CDS.2480

12. Hexokinase (D-Fructose:ATP), EC 2.7.1.1, 2.7.1.4
   ATP + D-Fructose -> ADP + D-Fructose 6-phosphate + H+  (cytosol)
   Genes: g.32397.CDS.5827 or g.32397.CDS.5676 or g.32397.CDS.1331 or g.32397.CDS.1858

13. xylose isomerase, EC 5.3.1.5
   D-glucose <-> D-Fructose  (cytosol)
   Genes: g.32397.CDS.2249 or g.32397.CDS.437